De Novo Triacylglycerol Biosynthesis TG(20:0/22:6(4Z,7Z,10Z,13Z,16Z,19Z)/20:3(8Z,11Z,14Z)) (PW161420)

Organism: Bos taurus
Category: Metabolic
Propagated by homology from PW034805

Reactions among these elements
1. Dihydroxyacetone phosphate + NADH => Glycerol 3-phosphate + NAD; catalysed by Glycerol-3-phosphate dehydrogenase [NAD(+)], cytoplasmic (GPD1)
2. Eicosanoyl-CoA + Glycerol 3-phosphate => Coenzyme A + LysoPA(20:0/0:0); catalysed by Glycerol-3-phosphate acyltransferase (GNPAT)
3. LysoPA(20:0/0:0) + Docosahexaenoyl-CoA => Coenzyme A + PA(20:0/22:6(4Z,7Z,10Z,13Z,16Z,19Z)); catalysed by 1-Acyl-sn-glycerol-3-phosphate acyltransferase (AGPAT1)
4. PA(20:0/22:6(4Z,7Z,10Z,13Z,16Z,19Z)) + Water => DG(20:0/22:6(4Z,7Z,10Z,13Z,16Z,19Z)/0:0) + Phosphate; catalysed by Phosphatidate phosphatase
5. DG(20:0/22:6(4Z,7Z,10Z,13Z,16Z,19Z)/0:0) + Dihomo-γ-Linolenoyl-CoA => TG(20:0/22:6(4Z,7Z,10Z,13Z,16Z,19Z)/20:3(8Z,11Z,14Z)) + Coenzyme A; catalysed by Diacylglycerol O-acyltransferase

Proteins
Glycerol-3-phosphate dehydrogenase [NAD(+)], cytoplasmic (GPD1, Q5EA88)

Metabolites
Coenzyme A; DG(20:0/22:6(4Z,7Z,10Z,13Z,16Z,19Z)/0:0); Dihomo-γ-Linolenoyl-CoA; Dihydroxyacetone phosphate; Docosahexaenoyl-CoA; Eicosanoyl-CoA; Glycerol 3-phosphate; Hydrogen Ion; LysoPA(20:0/0:0); NAD; NADH; PA(20:0/22:6(4Z,7Z,10Z,13Z,16Z,19Z)); Phosphate; TG(20:0/22:6(4Z,7Z,10Z,13Z,16Z,19Z)/20:3(8Z,11Z,14Z)); Water

Summary
A triglyceride (TG, triacylglycerol, TAG, or triacylglyceride) is an ester derived from glycerol and three fatty acids. Triglycerides are the main constituents of body fat in humans and other animals, as well as vegetable fat. They are also present in the blood to enable the bidirectional transference of adipose fat and blood glucose from the liver, and are a major component of human skin oils. (Wikipedia) De novo biosynthesis of triglycerides is also known as the phosphatidic acid pathway, and it is mainly associated with the liver and adipose tissue. All membrane-localized enzymes are coloured dark green in the image. First, dihydroxyacetone phosphate (or glycerone phosphate) from glycolysis is used by the cytosolic enzyme glycerol-3-phosphate dehydrogenase [NAD(+)] to synthesize sn-glycerol 3-phosphate. Second, the mitochondrial outer membrane enzyme glycerol-3-phosphate acyltransferase esterifies an acyl-group to the sn-1 position of sn-glycerol 3-phosphate to form 1-acyl-sn-glycerol 3-phosphate (lysophosphatidic acid or LPA). The next three steps are localized to the endoplasmic reticulum membrane. The enzyme 1-acyl-sn-glycerol-3-phosphate acyltransferase converts LPA into phosphatidic acid (1,2-diacyl-sn-glycerol 3-phosphate) by esterifying an acyl-group to the sn-2 position of the glycerol backbone. Next, magnesium-dependent phosphatidate phosphatase catalyzes the conversion of phosphatidic acid into diacylglycerol. Last, the enzyme diacylglycerol O-acyltransferase synthesizes triacylglycerol from diacylglycerol and a fatty acyl-CoA.